Glycerolipid metabolism in Enterococcus faecium (strain Aus0004)
Subsystem of Path2Models BMID000000141712, a genome-scale metabolic model of Enterococcus faecium (strain Aus0004). It holds 12 reactions and 12 genes.
The model assigns no subsystems; reactions are grouped by the KEGG pathway of their KEGG reaction, so a group may be only a fragment of its pathway. Arrows are two-way because the pipeline did not curate directions.

1. ATP:(R)-glycerate 3-phosphotransferase, EC 2.7.1.31
   H(+) + 3-phospho-D-glycerate + ADP ⇌ D-glycerate + ATP  (intracellular)
   Genes: EFAU004_00629 or EFAU004_02821
   KEGG R01514

2. UDPglucose:1,2-diacylglycerol 3-D-glucosyltransferase, EC 2.4.1.157
   H(+) + UDP + 3-D-Glucosyl-1,2-diacylglycerol ⇌ UDP-D-glucose(2-) + 1,2-diacyl-sn-glycerol  (intracellular)
   Genes: EFAU004_01329
   KEGG R02689

3. ATP:1,2-diacylglycerol 3-phosphotransferase, EC 2.7.1.107
   H(+) + a 1,2-diacylglycerol-3-phosphate + ADP ⇌ ATP + 1,2-diacyl-sn-glycerol  (intracellular)
   Genes: EFAU004_01992
   KEGG R02240

4. 1,2-diacyl-sn-glycerol 3-phosphate phosphohydrolase, EC 3.1.3.4, 3.1.3.81
   1,2-diacyl-sn-glycerol + phosphate ⇌ a 1,2-diacylglycerol-3-phosphate + H2O  (intracellular)
   Genes: EFAU004_01992
   KEGG R02239

5. acyl-CoA:1-acyl-sn-glycerol-3-phosphate 2-O-acyltransferase, EC 2.3.1.51
   a 1,2-diacylglycerol-3-phosphate + CoA ⇌ 1-acyl-sn-glycerol 3-phosphate + acyl-CoA  (intracellular)
   Genes: EFAU004_02490
   KEGG R02241

6. acyl-CoA:sn-glycerol-3-phosphate 1-O-acyltransferase, EC 2.3.1.15
   CoA + 1-acyl-sn-glycerol 3-phosphate ⇌ acyl-CoA + sn-glycerol 3-phosphate(2-)  (intracellular)
   Genes: EFAU004_00132 or EFAU004_01173
   KEGG R00851

7. ATP:glycerol 3-phosphotransferase, EC 2.7.1.30
   H(+) + sn-glycerol 3-phosphate(2-) + ADP ⇌ ATP + alditol  (intracellular)
   Genes: EFAU004_00377
   KEGG R00847

8. glycerol:NAD+ 2-oxidoreductase, EC 1.1.1.1, 1.1.1.14, 1.1.1.287, 1.1.1.6, 1.1.99.22
   H(+) + NADH(2-) + glycerone ⇌ NAD(+) + alditol  (intracellular)
   Genes: EFAU004_02284
   KEGG R01034

9. glycerol:NADP+ 2-oxidoreductase (glycerone-forming), EC 1.1.1.-, 1.1.1.156
   H(+) + glycerone + NADPH ⇌ NADP(+) + alditol  (intracellular)
   Genes: EFAU004_02284
   KEGG R01039

10. sn-glycerol-3-phosphate phosphohydrolase, EC 3.1.3.21
   H2O + sn-glycerol 3-phosphate(2-) ⇌ alditol + phosphate  (intracellular)
   Genes: EFAU004_00377
   KEGG R00841

11. ATP:glycerone phosphotransferase, EC 2.7.1.29
   H(+) + ADP + glycerone phosphate ⇌ ATP + glycerone  (intracellular)
   Genes: EFAU004_00393 or EFAU004_00394
   KEGG R01011

12. Digalactosyl-diacylglycerol galactohydrolase, EC 3.2.1.22
   3-[alpha-D-galactosyl-(1->6)-beta-D-galactosyl]-1,2-diacyl-sn-glycerol + H2O ⇌ D-galactopyranose + 1,2-diacyl-3-beta-D-galactosyl-sn-glycerol  (intracellular)
   Genes: EFAU004_01585
   KEGG R04470

Genes: EFAU004_00629, EFAU004_02821, EFAU004_01329, EFAU004_02490, EFAU004_00132, EFAU004_01173, EFAU004_00393, EFAU004_00394, EFAU004_00377, EFAU004_02284, EFAU004_01585, EFAU004_01992